One subsystem of filtered-Reactions.tbl (DriesClose/Validation-PaRMMoSaHN), a genome-scale metabolic model of an organism or community that the file does not name: 23 reactions and 7 genes.

reaction | equation | compartment | EC | gene rule | PMID
Glycerol:NAD+ oxidoreductase | NAD + Glycerol <=> H+ + NADH + D-Glyceraldehyde | cytosol | 1.1.1.1 | EGBHEG_00935 or EGBHEG_01455 or EGBHEG_02120 or EGBHEG_03285 or EGBHEG_11475 or EGBHEG_22150 or EGBHEG_23635 | -
Glycerol:NADP+ oxidoreductase | NADP + Glycerol <=> H+ + NADPH + D-Glyceraldehyde | cytosol | 1.1.1.21, 1.1.1.139 | EGBHEG_00935 or EGBHEG_01455 or EGBHEG_03285 or EGBHEG_11475 | -
Xylitol:NADP+ oxidoreductase | NADP + Xylitol <=> H+ + NADPH + Xylose | cytosol | 1.1.1.21, 1.1.1.139 | EGBHEG_00935 or EGBHEG_01455 or EGBHEG_03285 or EGBHEG_11475 | -
L-Arabitol:NAD+ 1-oxidoreductase | NAD + L-Lyxitol <=> H+ + NADH + L-Arabinose | cytosol | 1.1.1.21, 1.1.1.139 | EGBHEG_00935 or EGBHEG_01455 or EGBHEG_03285 or EGBHEG_11475 | -
L-Arabitol:NADP+ 1-oxidoreductase | NADP + L-Lyxitol <=> H+ + NADPH + L-Arabinose | cytosol | 1.1.1.21, 1.1.1.139 | EGBHEG_00935 or EGBHEG_01455 or EGBHEG_03285 or EGBHEG_11475 | -
D-Glucitol:NADP+ 1-oxidoreductase | NADP + Sorbitol <=> H+ + NADPH + D-Glucose | cytosol | 1.1.1.21, 1.1.1.139 | EGBHEG_00935 or EGBHEG_01455 or EGBHEG_03285 or EGBHEG_11475 | -
Propane-1,2-diol:NAD+ 1-oxidoreductase | NADP + 1,2-Propanediol <=> H+ + NADPH + Lactaldehyde | cytosol | 1.1.1.21, 1.1.1.139 | EGBHEG_00935 or EGBHEG_01455 or EGBHEG_03285 or EGBHEG_11475 | -
Lactaldehyde:NAD+ 1-oxidoreductase | NAD + Lactaldehyde <=> H+ + NADH + 2-Oxopropanal | cytosol | 1.1.1.21, 1.1.1.139 | EGBHEG_00935 or EGBHEG_01455 or EGBHEG_03285 or EGBHEG_11475 | -
(R)-Lactaldehyde:NAD+ oxidoreductase | NAD + D-Lactaldehyde <=> H+ + NADH + 2-Oxopropanal | cytosol | 1.1.1.21, 1.1.1.139 | EGBHEG_00935 or EGBHEG_03285 | -
Alditol:NAD+ 1-oxidoreductase | NAD + Alditol <=> H+ + NADH + Aldose | cytosol | 1.1.1.21, 1.1.1.139 | EGBHEG_00935 or EGBHEG_01455 or EGBHEG_03285 or EGBHEG_11475 | -
Alditol:NADP+ 1-oxidoreductase | NADP + Alditol <=> H+ + NADPH + Aldose | cytosol | 1.1.1.21, 1.1.1.139 | EGBHEG_00935 or EGBHEG_01455 or EGBHEG_03285 or EGBHEG_11475 | -
galactitol:NAD+ 1-oxidoreductase | H+ + NADH + Galactose <=> NAD + Dulcose | cytosol | 1.1.1.21, 1.1.1.139 | EGBHEG_00935 or EGBHEG_01455 or EGBHEG_03285 or EGBHEG_11475 | -
galactitol:NADP+ 1-oxidoreductase | H+ + NADPH + Galactose <=> NADP + Dulcose | cytosol | 1.1.1.21, 1.1.1.139 | EGBHEG_00935 or EGBHEG_01455 or EGBHEG_03285 or EGBHEG_11475 | -
galactitol:NAD+ 1-oxidoreductase | H+ + NADH + beta D-Galactose <=> NAD + Dulcose | cytosol | 1.1.1.21, 1.1.1.139 | EGBHEG_00935 or EGBHEG_01455 or EGBHEG_03285 or EGBHEG_11475 | -
galactitol:NADP+ 1-oxidoreductase | H+ + NADPH + beta D-Galactose <=> NADP + Dulcose | cytosol | 1.1.1.21, 1.1.1.139 | EGBHEG_00935 or EGBHEG_01455 or EGBHEG_03285 or EGBHEG_11475 | -
xylitol:NADP+ oxidoreductase | NADP + Xylitol <=> H+ + NADPH + alpha-D-Xylose | cytosol | 1.1.1.21, 1.1.1.139 | EGBHEG_00935 or EGBHEG_01455 or EGBHEG_03285 or EGBHEG_11475 | -
xylitol:NADP+ oxidoreductase | NADP + Xylitol <=> H+ + NADPH + beta-D-Xylose | cytosol | 1.1.1.21, 1.1.1.139 | EGBHEG_00935 or EGBHEG_01455 or EGBHEG_03285 or EGBHEG_11475 | -
L-Arabitol:NAD+ 1-oxidoreductase | NAD + L-Lyxitol <=> H+ + NADH + beta-L-Arabinose | cytosol | 1.1.1.21, 1.1.1.139 | EGBHEG_00935 or EGBHEG_01455 or EGBHEG_03285 or EGBHEG_11475 | -
L-Arabitol:NADP+ 1-oxidoreductase | NADP + L-Lyxitol <=> H+ + NADPH + beta-L-Arabinose | cytosol | 1.1.1.21, 1.1.1.139 | EGBHEG_00935 or EGBHEG_01455 or EGBHEG_03285 or EGBHEG_11475 | -
L-Arabitol:NAD+ 1-oxidoreductase | NAD + L-Lyxitol <=> H+ + NADH + alpha-L-Arabinose | cytosol | 1.1.1.21, 1.1.1.139 | EGBHEG_00935 or EGBHEG_01455 or EGBHEG_03285 or EGBHEG_11475 | -
L-Arabitol:NADP+ 1-oxidoreductase | NADP + L-Lyxitol <=> H+ + NADPH + alpha-L-Arabinose | cytosol | 1.1.1.21, 1.1.1.139 | EGBHEG_00935 or EGBHEG_01455 or EGBHEG_03285 or EGBHEG_11475 | -
Propane-1,2-diol:NAD+ 1-oxidoreductase | NADP + (2S)-propane-1,2-diol <=> H+ + NADPH + L-Lactaldehyde | cytosol | 1.1.1.21, 1.1.1.139 | EGBHEG_00935 or EGBHEG_01455 or EGBHEG_03285 or EGBHEG_11475 | -
Propane-1,2-diol:NAD+ 1-oxidoreductase | NADP + (R)-1,2-Propanediol <=> H+ + NADPH + D-Lactaldehyde | cytosol | 1.1.1.21, 1.1.1.139 | EGBHEG_00935 or EGBHEG_01455 or EGBHEG_03285 or EGBHEG_11475 | -

Genes: EGBHEG_00935, EGBHEG_01455, EGBHEG_02120, EGBHEG_03285, EGBHEG_11475, EGBHEG_22150, EGBHEG_23635

Subsystem: D-galactose degradation IV